One subsystem of Path2Models BMID000000142175, a genome-scale metabolic model of Echinicola vietnamensis (strain DSM 17526 / LMG 23754 / KMM 6221): 27 reactions and 33 genes.
The model assigns no subsystems; reactions are grouped by the KEGG pathway of their KEGG reaction, so a group may be only a fragment of its pathway. Arrows are two-way because the pipeline did not curate directions.

1. L-serine hydro-lyase (adding homocysteine; L-cystathionine-forming), EC 4.2.1.22
   H2O + L-cystathionine dizwitterion <-> homocysteine zwitterion + L-serine  (intracellular)
   Genes: Echvi_4660
   KEGG R01290

2. Trimethylaminoacetate:L-homosysteine S-methyltransferase, EC 2.1.1.5
   homocysteine zwitterion + betaine <-> N,N-dimethylglycine zwitterion + L-methionine zwitterion  (intracellular)
   Genes: Echvi_2559 or Echvi_3638 or Echvi_3639
   KEGG R02821

3. 5,10-Methylenetetrahydrofolate:glycine hydroxymethyltransferase, EC 2.1.2.1
   (6R)-5,10-methylenetetrahydrofolate + H2O + glycine <-> L-serine + (6S)-5,6,7,8-tetrahydrofolate  (intracellular)
   Genes: Echvi_1188 or Echvi_0091
   KEGG R00945

4. L-serine ammonia-lyase, EC 4.2.1.13, 4.3.1.15, 4.3.1.17, 4.3.1.19
   NH4(+) + pyruvate <-> L-serine  (intracellular)
   Genes: Echvi_0600 or Echvi_2833 or Echvi_1189 or Echvi_3354
   KEGG R00220

5. CDP-diacylglycerol:L-serine 3-phosphatidyltransferase, EC 2.7.8.8
   H(+) + CMP + 3-sn-phosphatidyl-L-serine <-> a CDP-diacylglycerol + L-serine  (intracellular)
   Genes: Echvi_2826
   KEGG R01800

6. L-serine hydro-lyase [adding 1-C-(indol-3-yl)glycerol 3-phosphate; L-tryptophan and glyceraldehyde-3-phosphate-forming], EC 4.2.1.20
   H2O + D-glyceraldehyde 3-phosphate + L-tryptophan zwitterion <-> L-serine + (1S,2R)-1-C-(indol-3-yl)glycerol 3-phosphate(2-)  (intracellular)
   Genes: Echvi_2510 or Echvi_2511
   KEGG R02722

7. L-serine hydro-lyase (adding hydrogen sulfide, L-cysteine-forming), EC 4.2.1.22, 4.4.1.1
   H2O + L-cysteine zwitterion <-> H(+) + L-serine + hydrogen sulfide  (intracellular)
   Genes: Echvi_4660
   KEGG R00891

8. L-Serine:glyoxylate aminotransferase, EC 2.6.1.45
   L-serine + glyoxylate <-> glycine + 3-hydroxypyruvate  (intracellular)
   Genes: Echvi_1188
   KEGG R00588

9. L-Allothreonine acetaldehyde-lyase, EC 4.1.2.48, 4.1.2.49, 4.1.2.5
   glycine + acetaldehyde <-> L-allothreonine zwitterion  (intracellular)
   Genes: Echvi_4604
   KEGG R06171

10. L-threonine acetaldehyde-lyase (glycine-forming), EC 4.1.2.48, 4.1.2.5
   glycine + acetaldehyde <-> L-threonine zwitterion  (intracellular)
   Genes: Echvi_4604
   KEGG R00751

11. L-threonine ammonia-lyase (2-oxobutanoate-forming), EC 4.3.1.19
   NH4(+) + 2-oxobutanoate <-> L-threonine zwitterion  (intracellular)
   Genes: Echvi_1189 or Echvi_3354
   KEGG R00996

12. O-phospho-L-homoserine phosphate-lyase (adding water;L-threonine-forming), EC 4.2.3.1, 4.2.99.2
   O-phosphonato-L-homoserine(2-) + H2O <-> L-threonine zwitterion + phosphate  (intracellular)
   Genes: Echvi_2002
   KEGG R01466

13. Acetyl-CoA:glycine C-acetyltransferase, EC 2.3.1.29, 2.3.1.37
   H(+) + CoA + L-2-amino-3-oxobutanoate <-> acetyl-CoA(4-) + glycine  (intracellular)
   Genes: Echvi_0145 or Echvi_3961
   KEGG R00371

14. glycine:lipoylprotein oxidoreductase (decarboxylating and acceptor-aminomethylating), EC 1.4.4.2
   CO(2) + S(8)-aminomethyldihydrolipoylprotein <-> glycine + lipoylprotein  (intracellular)
   Genes: Echvi_0744
   KEGG R03425

15. dihydrolipoylprotein:NAD+ oxidoreductase, EC 1.8.1.4
   H(+) + NADH(2-) + lipoylprotein <-> dihydrolipoylprotein + NAD(+)  (intracellular)
   Genes: Echvi_0770 or Echvi_4609
   KEGG R03815

16. S-aminomethyldihydrolipoylprotein:(6S)-tetrahydrofolate aminomethyltransferase (ammonia-forming), EC 2.1.2.10
   NH4(+) + dihydrolipoylprotein + (6R)-5,10-methylenetetrahydrofolate <-> (6S)-5,6,7,8-tetrahydrofolate + S(8)-aminomethyldihydrolipoylprotein  (intracellular)
   Genes: Echvi_0091 or Echvi_1188
   KEGG R04125

17. 3-Phospho-D-glycerate:NAD+ 2-oxidoreductase, EC 1.1.1.95
   H(+) + NADH(2-) + 3-phospho-hydroxypyruvate <-> 3-phospho-D-glycerate + NAD(+)  (intracellular)
   Genes: Echvi_0181 or Echvi_2777
   KEGG R01513

18. 2-Phospho-D-glycerate 2,3-phosphomutase, EC 5.4.2.1, 5.4.2.4
   3-phospho-D-glycerate <-> 2-phospho-D-glycerate  (intracellular)
   Genes: Echvi_0844 or Echvi_2347
   KEGG R01518

19. ATP:(R)-glycerate 3-phosphotransferase, EC 2.7.1.31
   H(+) + 3-phospho-D-glycerate + ADP <-> D-glycerate + ATP  (intracellular)
   Genes: Echvi_4031
   KEGG R01514

20. D-Glycerate:NAD+ 2-oxidoreductase, EC 1.1.1.26, 1.1.1.29, 1.1.1.79, 1.1.1.81
   H(+) + NADH(2-) + 3-hydroxypyruvate <-> D-glycerate + NAD(+)  (intracellular)
   Genes: Echvi_3471
   KEGG R01388

21. D-Glycerate:NADP+ 2-oxidoreductase, EC 1.1.1.79, 1.1.1.81, 1.1.1.92
   H(+) + 3-hydroxypyruvate + NADPH <-> D-glycerate + NADP(+)  (intracellular)
   Genes: Echvi_3471
   KEGG R01392

22. L-Aspartate-4-semialdehyde:NADP+ oxidoreductase (phosphorylating), EC 1.2.1.11
   H(+) + 4-phosphonato-L-aspartic acid(2-) + NADPH <-> L-aspartate 4-semialdehyde + NADP(+) + phosphate  (intracellular)
   Genes: Echvi_0713
   KEGG R02291

23. L-Homoserine:NAD+ oxidoreductase, EC 1.1.1.3
   H(+) + NADH(2-) + L-aspartate 4-semialdehyde <-> L-homoserine zwitterion + NAD(+)  (intracellular)
   Genes: Echvi_2000 or Echvi_3284
   KEGG R01773

24. ATP:L-homoserine O-phosphotransferase, EC 2.7.1.39
   H(+) + O-phosphonato-L-homoserine(2-) + ADP <-> ATP + L-homoserine zwitterion  (intracellular)
   Genes: Echvi_2001
   KEGG R01771

25. L-homoserine:NADP+ oxidoreductase, EC 1.1.1.3
   H(+) + L-aspartate 4-semialdehyde + NADPH <-> L-homoserine zwitterion + NADP(+)  (intracellular)
   Genes: Echvi_2000 or Echvi_3284
   KEGG R01775

26. ATP:L-aspartate 4-phosphotransferase, EC 2.7.2.4
   ATP + L-aspartate(1-) <-> 4-phosphonato-L-aspartic acid(2-) + ADP  (intracellular)
   Genes: Echvi_1218 or Echvi_1827 or Echvi_2000
   KEGG R00480

27. 3-Phosphoserine:2-oxoglutarate aminotransferase, EC 2.6.1.52
   2-oxoglutarate + O-phospho-L-serine <-> 3-phospho-hydroxypyruvate + L-glutamate  (intracellular)
   Genes: Echvi_1811
   KEGG R04173

Genes: Echvi_0844, Echvi_2347, Echvi_4031, Echvi_0181, Echvi_2777, Echvi_4660, Echvi_4604, Echvi_1218, Echvi_1827, Echvi_2000, Echvi_1811, Echvi_1188, Echvi_0091, Echvi_1189, Echvi_3354, Echvi_2002, Echvi_0145, Echvi_3961, Echvi_0713, Echvi_0600, Echvi_2833, Echvi_2001, Echvi_0744, Echvi_3284, Echvi_3471, Echvi_0770, Echvi_4609, Echvi_2826, Echvi_2510, Echvi_2511, Echvi_2559, Echvi_3638, Echvi_3639

Subsystem: Glycine, serine and threonine metabolism